One subsystem of Model Exported from COBRA Toolbox (hongzhonglu/yeast_GEM_multi_omics_analysis), a genome-scale metabolic model of Saccharomyces cerevisiae S288C: 7 reactions and 2 genes.

1. pyridoxine 5'-phosphate oxidase
   oxygen + pyridoxine 5'-phosphate -> hydrogen peroxide + pyridoxal 5'-phosphate  (cytoplasm)
   Genes: PDX3 [YBR035C]
   Note: rxnDirection curated (PR #227)

2. pyridoxine oxidase
   oxygen + pyridoxine -> hydrogen peroxide + pyridoxal  (cytoplasm)
   Genes: PDX3 [YBR035C]

3. pyridoxal oxidase
   ammonium + 2 H2O + 0.5 oxygen + pyridoxal -> 2 hydrogen peroxide + pyridoxamine  (cytoplasm)
   Genes: PDX3 [YBR035C]

4. pyridoxamine kinase
   ATP + pyridoxamine -> ADP + H+ + pyridoxamine 5'-phosphate  (cytoplasm)
   Genes: BUD17 [YNR027W]

5. pyridoxamine 5'-phosphate oxidase
   H2O + oxygen + pyridoxamine 5'-phosphate -> ammonium + hydrogen peroxide + pyridoxal 5'-phosphate  (cytoplasm)
   Genes: PDX3 [YBR035C]

6. pyridoxamine phosphatase
   H2O + pyridoxamine 5'-phosphate -> phosphate + pyridoxamine  (cytoplasm)

7. pyridoxal kinase
   ATP + pyridoxal -> ADP + H+ + pyridoxal 5'-phosphate  (cytoplasm)
   Genes: BUD17 [YNR027W]

Genes: PDX3, BUD17

Subsystem: Vitamin b6 metabolism